modelSCE_Hemoglobin (edkerk/pcSecYeastSpecies): Reactions with no subsystem (part 82 of 121)
Organism: Saccharomyces cerevisiae S288C
21256 reactions and 874 genes.

18107. r_YBR296C_peptide_translation
   2302 H2O + 1151 ATP + 1151 GTP + 55 Ala-tRNA(Ala) + 16 Arg-tRNA(Arg) + 26 Asn-tRNA(Asn) + 24 Asp-tRNA(Asp) + 5 Cys-tRNA(Cys) + 15 Gln-tRNA(Gln) + 20 Glu-tRNA(Glu) + 46 Gly-tRNA(Gly) + 7 His-tRNA(His) + 53 Ile-tRNA(Ile) + 53 Leu-tRNA(Leu) + 24 Lys-tRNA(Lys) + 16 Met-tRNA(Met) + 27 Phe-tRNA(Phe) + 18 Pro-tRNA(Pro) + 48 Ser-tRNA(Ser) + 38 Thr-tRNA(Thr) + 18 Trp-tRNA(Trp) + 19 Tyr-tRNA(Tyr) + 47 Val-tRNA(Val) -> 2302 H+ + 2302 phosphate + 1151 ADP + 1151 GDP + 55 tRNA(Ala) + 16 tRNA(Arg) + 26 tRNA(Asn) + 24 tRNA(Asp) + 5 tRNA(Cys) + 15 tRNA(Gln) + 20 tRNA(Glu) + 46 tRNA(Gly) + 7 tRNA(His) + 53 tRNA(Ile) + 53 tRNA(Leu) + 24 tRNA(Lys) + 16 tRNA(Met) + 27 tRNA(Phe) + 18 tRNA(Pro) + 48 tRNA(Ser) + 38 tRNA(Thr) + 18 tRNA(Trp) + 19 tRNA(Tyr) + 47 tRNA(Val) + YBR296C_peptide  (cytoplasm)

18108. r_YBR298C_peptide_translation
   2462 H2O + 1231 ATP + 1231 GTP + 56 Ala-tRNA(Ala) + 21 Arg-tRNA(Arg) + 25 Asn-tRNA(Asn) + 26 Asp-tRNA(Asp) + 18 Cys-tRNA(Cys) + 18 Gln-tRNA(Gln) + 36 Glu-tRNA(Glu) + 49 Gly-tRNA(Gly) + 3 His-tRNA(His) + 40 Ile-tRNA(Ile) + 62 Leu-tRNA(Leu) + 36 Lys-tRNA(Lys) + 19 Met-tRNA(Met) + 34 Phe-tRNA(Phe) + 21 Pro-tRNA(Pro) + 44 Ser-tRNA(Ser) + 32 Thr-tRNA(Thr) + 16 Trp-tRNA(Trp) + 26 Tyr-tRNA(Tyr) + 33 Val-tRNA(Val) -> 2462 H+ + 2462 phosphate + 1231 ADP + 1231 GDP + 56 tRNA(Ala) + 21 tRNA(Arg) + 25 tRNA(Asn) + 26 tRNA(Asp) + 18 tRNA(Cys) + 18 tRNA(Gln) + 36 tRNA(Glu) + 49 tRNA(Gly) + 3 tRNA(His) + 40 tRNA(Ile) + 62 tRNA(Leu) + 36 tRNA(Lys) + 19 tRNA(Met) + 34 tRNA(Phe) + 21 tRNA(Pro) + 44 tRNA(Ser) + 32 tRNA(Thr) + 16 tRNA(Trp) + 26 tRNA(Tyr) + 33 tRNA(Val) + YBR298C_peptide  (cytoplasm)

18109. r_YBR299W_peptide_translation
   2342 H2O + 1171 ATP + 1171 GTP + 25 Ala-tRNA(Ala) + 26 Arg-tRNA(Arg) + 29 Asn-tRNA(Asn) + 45 Asp-tRNA(Asp) + 5 Cys-tRNA(Cys) + 17 Gln-tRNA(Gln) + 43 Glu-tRNA(Glu) + 37 Gly-tRNA(Gly) + 14 His-tRNA(His) + 35 Ile-tRNA(Ile) + 38 Leu-tRNA(Leu) + 46 Lys-tRNA(Lys) + 9 Met-tRNA(Met) + 42 Phe-tRNA(Phe) + 28 Pro-tRNA(Pro) + 44 Ser-tRNA(Ser) + 33 Thr-tRNA(Thr) + 20 Trp-tRNA(Trp) + 26 Tyr-tRNA(Tyr) + 23 Val-tRNA(Val) -> 2342 H+ + 2342 phosphate + 1171 ADP + 1171 GDP + 25 tRNA(Ala) + 26 tRNA(Arg) + 29 tRNA(Asn) + 45 tRNA(Asp) + 5 tRNA(Cys) + 17 tRNA(Gln) + 43 tRNA(Glu) + 37 tRNA(Gly) + 14 tRNA(His) + 35 tRNA(Ile) + 38 tRNA(Leu) + 46 tRNA(Lys) + 9 tRNA(Met) + 42 tRNA(Phe) + 28 tRNA(Pro) + 44 tRNA(Ser) + 33 tRNA(Thr) + 20 tRNA(Trp) + 26 tRNA(Tyr) + 23 tRNA(Val) + YBR299W_peptide  (cytoplasm)

18110. r_YCL004W_peptide_translation
   2090 H2O + 1045 ATP + 1045 GTP + 29 Ala-tRNA(Ala) + 26 Arg-tRNA(Arg) + 32 Asn-tRNA(Asn) + 22 Asp-tRNA(Asp) + 5 Cys-tRNA(Cys) + 24 Gln-tRNA(Gln) + 19 Glu-tRNA(Glu) + 24 Gly-tRNA(Gly) + 8 His-tRNA(His) + 33 Ile-tRNA(Ile) + 64 Leu-tRNA(Leu) + 42 Lys-tRNA(Lys) + 6 Met-tRNA(Met) + 26 Phe-tRNA(Phe) + 26 Pro-tRNA(Pro) + 49 Ser-tRNA(Ser) + 34 Thr-tRNA(Thr) + 7 Trp-tRNA(Trp) + 25 Tyr-tRNA(Tyr) + 21 Val-tRNA(Val) -> 2090 H+ + 2090 phosphate + 1045 ADP + 1045 GDP + 29 tRNA(Ala) + 26 tRNA(Arg) + 32 tRNA(Asn) + 22 tRNA(Asp) + 5 tRNA(Cys) + 24 tRNA(Gln) + 19 tRNA(Glu) + 24 tRNA(Gly) + 8 tRNA(His) + 33 tRNA(Ile) + 64 tRNA(Leu) + 42 tRNA(Lys) + 6 tRNA(Met) + 26 tRNA(Phe) + 26 tRNA(Pro) + 49 tRNA(Ser) + 34 tRNA(Thr) + 7 tRNA(Trp) + 25 tRNA(Tyr) + 21 tRNA(Val) + YCL004W_peptide  (cytoplasm)

18111. r_YCL005W_A_peptide_translation
   298 H2O + 149 ATP + 149 GTP + 7 Ala-tRNA(Ala) + 4 Arg-tRNA(Arg) + 2 Asn-tRNA(Asn) + Asp-tRNA(Asp) + Cys-tRNA(Cys) + 2 Gln-tRNA(Gln) + 2 Glu-tRNA(Glu) + Gly-tRNA(Gly) + His-tRNA(His) + 4 Ile-tRNA(Ile) + 8 Leu-tRNA(Leu) + Lys-tRNA(Lys) + 7 Met-tRNA(Met) + 6 Phe-tRNA(Phe) + 4 Pro-tRNA(Pro) + 6 Ser-tRNA(Ser) + 4 Thr-tRNA(Thr) + 3 Trp-tRNA(Trp) + Tyr-tRNA(Tyr) + 9 Val-tRNA(Val) -> 298 H+ + 298 phosphate + 149 ADP + 149 GDP + 7 tRNA(Ala) + 4 tRNA(Arg) + 2 tRNA(Asn) + tRNA(Asp) + tRNA(Cys) + 2 tRNA(Gln) + 2 tRNA(Glu) + tRNA(Gly) + tRNA(His) + 4 tRNA(Ile) + 8 tRNA(Leu) + tRNA(Lys) + 7 tRNA(Met) + 6 tRNA(Phe) + 4 tRNA(Pro) + 6 tRNA(Ser) + 4 tRNA(Thr) + 3 tRNA(Trp) + tRNA(Tyr) + 9 tRNA(Val) + YCL005W_A_peptide  (cytoplasm)

18112. r_YCL009C_peptide_translation
   1242 H2O + 621 ATP + 621 GTP + 25 Ala-tRNA(Ala) + 21 Arg-tRNA(Arg) + 13 Asn-tRNA(Asn) + 13 Asp-tRNA(Asp) + 6 Cys-tRNA(Cys) + 12 Gln-tRNA(Gln) + 23 Glu-tRNA(Glu) + 13 Gly-tRNA(Gly) + 10 His-tRNA(His) + 16 Ile-tRNA(Ile) + 34 Leu-tRNA(Leu) + 10 Lys-tRNA(Lys) + 8 Met-tRNA(Met) + 6 Phe-tRNA(Phe) + 17 Pro-tRNA(Pro) + 31 Ser-tRNA(Ser) + 20 Thr-tRNA(Thr) + Trp-tRNA(Trp) + 5 Tyr-tRNA(Tyr) + 26 Val-tRNA(Val) -> 1242 H+ + 1242 phosphate + 621 ADP + 621 GDP + 25 tRNA(Ala) + 21 tRNA(Arg) + 13 tRNA(Asn) + 13 tRNA(Asp) + 6 tRNA(Cys) + 12 tRNA(Gln) + 23 tRNA(Glu) + 13 tRNA(Gly) + 10 tRNA(His) + 16 tRNA(Ile) + 34 tRNA(Leu) + 10 tRNA(Lys) + 8 tRNA(Met) + 6 tRNA(Phe) + 17 tRNA(Pro) + 31 tRNA(Ser) + 20 tRNA(Thr) + tRNA(Trp) + 5 tRNA(Tyr) + 26 tRNA(Val) + YCL009C_peptide  (cytoplasm)

18113. r_YCL017C_peptide_translation
   1994 H2O + 997 ATP + 997 GTP + 50 Ala-tRNA(Ala) + 29 Arg-tRNA(Arg) + 20 Asn-tRNA(Asn) + 26 Asp-tRNA(Asp) + 6 Cys-tRNA(Cys) + 11 Gln-tRNA(Gln) + 29 Glu-tRNA(Glu) + 35 Gly-tRNA(Gly) + 16 His-tRNA(His) + 29 Ile-tRNA(Ile) + 42 Leu-tRNA(Leu) + 29 Lys-tRNA(Lys) + 14 Met-tRNA(Met) + 15 Phe-tRNA(Phe) + 21 Pro-tRNA(Pro) + 40 Ser-tRNA(Ser) + 33 Thr-tRNA(Thr) + 3 Trp-tRNA(Trp) + 17 Tyr-tRNA(Tyr) + 33 Val-tRNA(Val) -> 1994 H+ + 1994 phosphate + 997 ADP + 997 GDP + 50 tRNA(Ala) + 29 tRNA(Arg) + 20 tRNA(Asn) + 26 tRNA(Asp) + 6 tRNA(Cys) + 11 tRNA(Gln) + 29 tRNA(Glu) + 35 tRNA(Gly) + 16 tRNA(His) + 29 tRNA(Ile) + 42 tRNA(Leu) + 29 tRNA(Lys) + 14 tRNA(Met) + 15 tRNA(Phe) + 21 tRNA(Pro) + 40 tRNA(Ser) + 33 tRNA(Thr) + 3 tRNA(Trp) + 17 tRNA(Tyr) + 33 tRNA(Val) + YCL017C_peptide  (cytoplasm)

18114. r_YCL018W_peptide_translation
   1462 H2O + 731 ATP + 731 GTP + 37 Ala-tRNA(Ala) + 11 Arg-tRNA(Arg) + 14 Asn-tRNA(Asn) + 23 Asp-tRNA(Asp) + 2 Cys-tRNA(Cys) + 9 Gln-tRNA(Gln) + 23 Glu-tRNA(Glu) + 29 Gly-tRNA(Gly) + 6 His-tRNA(His) + 25 Ile-tRNA(Ile) + 40 Leu-tRNA(Leu) + 28 Lys-tRNA(Lys) + 8 Met-tRNA(Met) + 10 Phe-tRNA(Phe) + 23 Pro-tRNA(Pro) + 25 Ser-tRNA(Ser) + 16 Thr-tRNA(Thr) + 4 Trp-tRNA(Trp) + 4 Tyr-tRNA(Tyr) + 28 Val-tRNA(Val) -> 1462 H+ + 1462 phosphate + 731 ADP + 731 GDP + 37 tRNA(Ala) + 11 tRNA(Arg) + 14 tRNA(Asn) + 23 tRNA(Asp) + 2 tRNA(Cys) + 9 tRNA(Gln) + 23 tRNA(Glu) + 29 tRNA(Gly) + 6 tRNA(His) + 25 tRNA(Ile) + 40 tRNA(Leu) + 28 tRNA(Lys) + 8 tRNA(Met) + 10 tRNA(Phe) + 23 tRNA(Pro) + 25 tRNA(Ser) + 16 tRNA(Thr) + 4 tRNA(Trp) + 4 tRNA(Tyr) + 28 tRNA(Val) + YCL018W_peptide  (cytoplasm)

18115. r_YCL025C_peptide_translation
   2538 H2O + 1269 ATP + 1269 GTP + 63 Ala-tRNA(Ala) + 24 Arg-tRNA(Arg) + 22 Asn-tRNA(Asn) + 25 Asp-tRNA(Asp) + 11 Cys-tRNA(Cys) + 23 Gln-tRNA(Gln) + 29 Glu-tRNA(Glu) + 56 Gly-tRNA(Gly) + 13 His-tRNA(His) + 52 Ile-tRNA(Ile) + 60 Leu-tRNA(Leu) + 27 Lys-tRNA(Lys) + 16 Met-tRNA(Met) + 40 Phe-tRNA(Phe) + 21 Pro-tRNA(Pro) + 47 Ser-tRNA(Ser) + 30 Thr-tRNA(Thr) + 12 Trp-tRNA(Trp) + 25 Tyr-tRNA(Tyr) + 38 Val-tRNA(Val) -> 2538 H+ + 2538 phosphate + 1269 ADP + 1269 GDP + 63 tRNA(Ala) + 24 tRNA(Arg) + 22 tRNA(Asn) + 25 tRNA(Asp) + 11 tRNA(Cys) + 23 tRNA(Gln) + 29 tRNA(Glu) + 56 tRNA(Gly) + 13 tRNA(His) + 52 tRNA(Ile) + 60 tRNA(Leu) + 27 tRNA(Lys) + 16 tRNA(Met) + 40 tRNA(Phe) + 21 tRNA(Pro) + 47 tRNA(Ser) + 30 tRNA(Thr) + 12 tRNA(Trp) + 25 tRNA(Tyr) + 38 tRNA(Val) + YCL025C_peptide  (cytoplasm)

18116. r_YCL030C_peptide_translation
   3202 H2O + 1601 ATP + 1601 GTP + 65 Ala-tRNA(Ala) + 24 Arg-tRNA(Arg) + 34 Asn-tRNA(Asn) + 45 Asp-tRNA(Asp) + 11 Cys-tRNA(Cys) + 36 Gln-tRNA(Gln) + 67 Glu-tRNA(Glu) + 52 Gly-tRNA(Gly) + 13 His-tRNA(His) + 44 Ile-tRNA(Ile) + 82 Leu-tRNA(Leu) + 63 Lys-tRNA(Lys) + 15 Met-tRNA(Met) + 27 Phe-tRNA(Phe) + 35 Pro-tRNA(Pro) + 57 Ser-tRNA(Ser) + 33 Thr-tRNA(Thr) + 3 Trp-tRNA(Trp) + 22 Tyr-tRNA(Tyr) + 72 Val-tRNA(Val) -> 3202 H+ + 3202 phosphate + 1601 ADP + 1601 GDP + 65 tRNA(Ala) + 24 tRNA(Arg) + 34 tRNA(Asn) + 45 tRNA(Asp) + 11 tRNA(Cys) + 36 tRNA(Gln) + 67 tRNA(Glu) + 52 tRNA(Gly) + 13 tRNA(His) + 44 tRNA(Ile) + 82 tRNA(Leu) + 63 tRNA(Lys) + 15 tRNA(Met) + 27 tRNA(Phe) + 35 tRNA(Pro) + 57 tRNA(Ser) + 33 tRNA(Thr) + 3 tRNA(Trp) + 22 tRNA(Tyr) + 72 tRNA(Val) + YCL030C_peptide  (cytoplasm)

18117. r_YCL035C_peptide_translation
   446 H2O + 223 ATP + 223 GTP + 8 Ala-tRNA(Ala) + 3 Arg-tRNA(Arg) + 8 Asn-tRNA(Asn) + 5 Asp-tRNA(Asp) + 2 Cys-tRNA(Cys) + 5 Gln-tRNA(Gln) + 12 Glu-tRNA(Glu) + 6 Gly-tRNA(Gly) + 3 His-tRNA(His) + 9 Ile-tRNA(Ile) + 14 Leu-tRNA(Leu) + 8 Lys-tRNA(Lys) + 3 Met-tRNA(Met) + 2 Phe-tRNA(Phe) + 4 Pro-tRNA(Pro) + 3 Ser-tRNA(Ser) + 5 Thr-tRNA(Thr) + 4 Tyr-tRNA(Tyr) + 7 Val-tRNA(Val) -> 446 H+ + 446 phosphate + 223 ADP + 223 GDP + 8 tRNA(Ala) + 3 tRNA(Arg) + 8 tRNA(Asn) + 5 tRNA(Asp) + 2 tRNA(Cys) + 5 tRNA(Gln) + 12 tRNA(Glu) + 6 tRNA(Gly) + 3 tRNA(His) + 9 tRNA(Ile) + 14 tRNA(Leu) + 8 tRNA(Lys) + 3 tRNA(Met) + 2 tRNA(Phe) + 4 tRNA(Pro) + 3 tRNA(Ser) + 5 tRNA(Thr) + 4 tRNA(Tyr) + 7 tRNA(Val) + YCL035C_peptide  (cytoplasm)

18118. r_YCL038C_peptide_translation
   2118 H2O + 1059 ATP + 1059 GTP + 29 Ala-tRNA(Ala) + 15 Arg-tRNA(Arg) + 20 Asn-tRNA(Asn) + 22 Asp-tRNA(Asp) + 5 Cys-tRNA(Cys) + 16 Gln-tRNA(Gln) + 14 Glu-tRNA(Glu) + 35 Gly-tRNA(Gly) + 6 His-tRNA(His) + 45 Ile-tRNA(Ile) + 63 Leu-tRNA(Leu) + 25 Lys-tRNA(Lys) + 14 Met-tRNA(Met) + 40 Phe-tRNA(Phe) + 16 Pro-tRNA(Pro) + 62 Ser-tRNA(Ser) + 24 Thr-tRNA(Thr) + 13 Trp-tRNA(Trp) + 18 Tyr-tRNA(Tyr) + 47 Val-tRNA(Val) -> 2118 H+ + 2118 phosphate + 1059 ADP + 1059 GDP + 29 tRNA(Ala) + 15 tRNA(Arg) + 20 tRNA(Asn) + 22 tRNA(Asp) + 5 tRNA(Cys) + 16 tRNA(Gln) + 14 tRNA(Glu) + 35 tRNA(Gly) + 6 tRNA(His) + 45 tRNA(Ile) + 63 tRNA(Leu) + 25 tRNA(Lys) + 14 tRNA(Met) + 40 tRNA(Phe) + 16 tRNA(Pro) + 62 tRNA(Ser) + 24 tRNA(Thr) + 13 tRNA(Trp) + 18 tRNA(Tyr) + 47 tRNA(Val) + YCL038C_peptide  (cytoplasm)

18119. r_YCL040W_peptide_translation
   2006 H2O + 1003 ATP + 1003 GTP + 31 Ala-tRNA(Ala) + 22 Arg-tRNA(Arg) + 15 Asn-tRNA(Asn) + 32 Asp-tRNA(Asp) + 7 Cys-tRNA(Cys) + 19 Gln-tRNA(Gln) + 33 Glu-tRNA(Glu) + 38 Gly-tRNA(Gly) + 15 His-tRNA(His) + 27 Ile-tRNA(Ile) + 59 Leu-tRNA(Leu) + 32 Lys-tRNA(Lys) + 15 Met-tRNA(Met) + 19 Phe-tRNA(Phe) + 22 Pro-tRNA(Pro) + 33 Ser-tRNA(Ser) + 36 Thr-tRNA(Thr) + 2 Trp-tRNA(Trp) + 13 Tyr-tRNA(Tyr) + 31 Val-tRNA(Val) -> 2006 H+ + 2006 phosphate + 1003 ADP + 1003 GDP + 31 tRNA(Ala) + 22 tRNA(Arg) + 15 tRNA(Asn) + 32 tRNA(Asp) + 7 tRNA(Cys) + 19 tRNA(Gln) + 33 tRNA(Glu) + 38 tRNA(Gly) + 15 tRNA(His) + 27 tRNA(Ile) + 59 tRNA(Leu) + 32 tRNA(Lys) + 15 tRNA(Met) + 19 tRNA(Phe) + 22 tRNA(Pro) + 33 tRNA(Ser) + 36 tRNA(Thr) + 2 tRNA(Trp) + 13 tRNA(Tyr) + 31 tRNA(Val) + YCL040W_peptide  (cytoplasm)

18120. r_YCL043C_peptide_translation
   2094 H2O + 1047 ATP + 1047 GTP + 54 Ala-tRNA(Ala) + 7 Arg-tRNA(Arg) + 25 Asn-tRNA(Asn) + 45 Asp-tRNA(Asp) + 6 Cys-tRNA(Cys) + 19 Gln-tRNA(Gln) + 48 Glu-tRNA(Glu) + 24 Gly-tRNA(Gly) + 11 His-tRNA(His) + 25 Ile-tRNA(Ile) + 46 Leu-tRNA(Leu) + 35 Lys-tRNA(Lys) + 10 Met-tRNA(Met) + 30 Phe-tRNA(Phe) + 22 Pro-tRNA(Pro) + 35 Ser-tRNA(Ser) + 15 Thr-tRNA(Thr) + 4 Trp-tRNA(Trp) + 22 Tyr-tRNA(Tyr) + 40 Val-tRNA(Val) -> 2094 H+ + 2094 phosphate + 1047 ADP + 1047 GDP + 54 tRNA(Ala) + 7 tRNA(Arg) + 25 tRNA(Asn) + 45 tRNA(Asp) + 6 tRNA(Cys) + 19 tRNA(Gln) + 48 tRNA(Glu) + 24 tRNA(Gly) + 11 tRNA(His) + 25 tRNA(Ile) + 46 tRNA(Leu) + 35 tRNA(Lys) + 10 tRNA(Met) + 30 tRNA(Phe) + 22 tRNA(Pro) + 35 tRNA(Ser) + 15 tRNA(Thr) + 4 tRNA(Trp) + 22 tRNA(Tyr) + 40 tRNA(Val) + YCL043C_peptide  (cytoplasm)

18121. r_YCL047C_peptide_translation
   1038 H2O + 519 ATP + 519 GTP + 12 Ala-tRNA(Ala) + 10 Arg-tRNA(Arg) + 11 Asn-tRNA(Asn) + 16 Asp-tRNA(Asp) + 6 Cys-tRNA(Cys) + 13 Gln-tRNA(Gln) + 14 Glu-tRNA(Glu) + 10 Gly-tRNA(Gly) + 8 His-tRNA(His) + 14 Ile-tRNA(Ile) + 34 Leu-tRNA(Leu) + 22 Lys-tRNA(Lys) + 7 Met-tRNA(Met) + 17 Phe-tRNA(Phe) + 12 Pro-tRNA(Pro) + 21 Ser-tRNA(Ser) + 7 Thr-tRNA(Thr) + Trp-tRNA(Trp) + 9 Tyr-tRNA(Tyr) + 15 Val-tRNA(Val) -> 1038 H+ + 1038 phosphate + 519 ADP + 519 GDP + 12 tRNA(Ala) + 10 tRNA(Arg) + 11 tRNA(Asn) + 16 tRNA(Asp) + 6 tRNA(Cys) + 13 tRNA(Gln) + 14 tRNA(Glu) + 10 tRNA(Gly) + 8 tRNA(His) + 14 tRNA(Ile) + 34 tRNA(Leu) + 22 tRNA(Lys) + 7 tRNA(Met) + 17 tRNA(Phe) + 12 tRNA(Pro) + 21 tRNA(Ser) + 7 tRNA(Thr) + tRNA(Trp) + 9 tRNA(Tyr) + 15 tRNA(Val) + YCL047C_peptide  (cytoplasm)

18122. r_YCL050C_peptide_translation
   1290 H2O + 645 ATP + 645 GTP + 14 Ala-tRNA(Ala) + 5 Arg-tRNA(Arg) + 18 Asn-tRNA(Asn) + 19 Asp-tRNA(Asp) + 6 Cys-tRNA(Cys) + 11 Gln-tRNA(Gln) + 29 Glu-tRNA(Glu) + 14 Gly-tRNA(Gly) + 8 His-tRNA(His) + 17 Ile-tRNA(Ile) + 36 Leu-tRNA(Leu) + 26 Lys-tRNA(Lys) + 11 Met-tRNA(Met) + 17 Phe-tRNA(Phe) + 23 Pro-tRNA(Pro) + 21 Ser-tRNA(Ser) + 23 Thr-tRNA(Thr) + 2 Trp-tRNA(Trp) + 11 Tyr-tRNA(Tyr) + 11 Val-tRNA(Val) -> 1290 H+ + 1290 phosphate + 645 ADP + 645 GDP + 14 tRNA(Ala) + 5 tRNA(Arg) + 18 tRNA(Asn) + 19 tRNA(Asp) + 6 tRNA(Cys) + 11 tRNA(Gln) + 29 tRNA(Glu) + 14 tRNA(Gly) + 8 tRNA(His) + 17 tRNA(Ile) + 36 tRNA(Leu) + 26 tRNA(Lys) + 11 tRNA(Met) + 17 tRNA(Phe) + 23 tRNA(Pro) + 21 tRNA(Ser) + 23 tRNA(Thr) + 2 tRNA(Trp) + 11 tRNA(Tyr) + 11 tRNA(Val) + YCL050C_peptide  (cytoplasm)

18123. r_YCL052C_peptide_translation
   1670 H2O + 835 ATP + 835 GTP + 10 Ala-tRNA(Ala) + 24 Arg-tRNA(Arg) + 21 Asn-tRNA(Asn) + 30 Asp-tRNA(Asp) + 5 Cys-tRNA(Cys) + 11 Gln-tRNA(Gln) + 32 Glu-tRNA(Glu) + 22 Gly-tRNA(Gly) + 10 His-tRNA(His) + 25 Ile-tRNA(Ile) + 45 Leu-tRNA(Leu) + 26 Lys-tRNA(Lys) + 9 Met-tRNA(Met) + 20 Phe-tRNA(Phe) + 20 Pro-tRNA(Pro) + 33 Ser-tRNA(Ser) + 28 Thr-tRNA(Thr) + 5 Trp-tRNA(Trp) + 16 Tyr-tRNA(Tyr) + 25 Val-tRNA(Val) -> 1670 H+ + 1670 phosphate + 835 ADP + 835 GDP + 10 tRNA(Ala) + 24 tRNA(Arg) + 21 tRNA(Asn) + 30 tRNA(Asp) + 5 tRNA(Cys) + 11 tRNA(Gln) + 32 tRNA(Glu) + 22 tRNA(Gly) + 10 tRNA(His) + 25 tRNA(Ile) + 45 tRNA(Leu) + 26 tRNA(Lys) + 9 tRNA(Met) + 20 tRNA(Phe) + 20 tRNA(Pro) + 33 tRNA(Ser) + 28 tRNA(Thr) + 5 tRNA(Trp) + 16 tRNA(Tyr) + 25 tRNA(Val) + YCL052C_peptide  (cytoplasm)

18124. r_YCL064C_peptide_translation
   1446 H2O + 723 ATP + 723 GTP + 27 Ala-tRNA(Ala) + 12 Arg-tRNA(Arg) + 20 Asn-tRNA(Asn) + 17 Asp-tRNA(Asp) + 8 Cys-tRNA(Cys) + 15 Gln-tRNA(Gln) + 16 Glu-tRNA(Glu) + 28 Gly-tRNA(Gly) + 6 His-tRNA(His) + 35 Ile-tRNA(Ile) + 23 Leu-tRNA(Leu) + 29 Lys-tRNA(Lys) + 8 Met-tRNA(Met) + 15 Phe-tRNA(Phe) + 14 Pro-tRNA(Pro) + 27 Ser-tRNA(Ser) + 20 Thr-tRNA(Thr) + 2 Trp-tRNA(Trp) + 10 Tyr-tRNA(Tyr) + 29 Val-tRNA(Val) -> 1446 H+ + 1446 phosphate + 723 ADP + 723 GDP + 27 tRNA(Ala) + 12 tRNA(Arg) + 20 tRNA(Asn) + 17 tRNA(Asp) + 8 tRNA(Cys) + 15 tRNA(Gln) + 16 tRNA(Glu) + 28 tRNA(Gly) + 6 tRNA(His) + 35 tRNA(Ile) + 23 tRNA(Leu) + 29 tRNA(Lys) + 8 tRNA(Met) + 15 tRNA(Phe) + 14 tRNA(Pro) + 27 tRNA(Ser) + 20 tRNA(Thr) + 2 tRNA(Trp) + 10 tRNA(Tyr) + 29 tRNA(Val) + YCL064C_peptide  (cytoplasm)

18125. r_YCL069W_peptide_translation
   1838 H2O + 919 ATP + 919 GTP + 30 Ala-tRNA(Ala) + 12 Arg-tRNA(Arg) + 20 Asn-tRNA(Asn) + 15 Asp-tRNA(Asp) + 7 Cys-tRNA(Cys) + 13 Gln-tRNA(Gln) + 10 Glu-tRNA(Glu) + 42 Gly-tRNA(Gly) + 6 His-tRNA(His) + 43 Ile-tRNA(Ile) + 58 Leu-tRNA(Leu) + 24 Lys-tRNA(Lys) + 15 Met-tRNA(Met) + 39 Phe-tRNA(Phe) + 14 Pro-tRNA(Pro) + 34 Ser-tRNA(Ser) + 28 Thr-tRNA(Thr) + 5 Trp-tRNA(Trp) + 12 Tyr-tRNA(Tyr) + 32 Val-tRNA(Val) -> 1838 H+ + 1838 phosphate + 919 ADP + 919 GDP + 30 tRNA(Ala) + 12 tRNA(Arg) + 20 tRNA(Asn) + 15 tRNA(Asp) + 7 tRNA(Cys) + 13 tRNA(Gln) + 10 tRNA(Glu) + 42 tRNA(Gly) + 6 tRNA(His) + 43 tRNA(Ile) + 58 tRNA(Leu) + 24 tRNA(Lys) + 15 tRNA(Met) + 39 tRNA(Phe) + 14 tRNA(Pro) + 34 tRNA(Ser) + 28 tRNA(Thr) + 5 tRNA(Trp) + 12 tRNA(Tyr) + 32 tRNA(Val) + YCL069W_peptide  (cytoplasm)

18126. r_YCR005C_peptide_translation
   1846 H2O + 923 ATP + 923 GTP + 32 Ala-tRNA(Ala) + 18 Arg-tRNA(Arg) + 18 Asn-tRNA(Asn) + 28 Asp-tRNA(Asp) + 17 Gln-tRNA(Gln) + 30 Glu-tRNA(Glu) + 32 Gly-tRNA(Gly) + 13 His-tRNA(His) + 21 Ile-tRNA(Ile) + 53 Leu-tRNA(Leu) + 32 Lys-tRNA(Lys) + 9 Met-tRNA(Met) + 16 Phe-tRNA(Phe) + 22 Pro-tRNA(Pro) + 42 Ser-tRNA(Ser) + 18 Thr-tRNA(Thr) + 6 Trp-tRNA(Trp) + 22 Tyr-tRNA(Tyr) + 32 Val-tRNA(Val) -> 1846 H+ + 1846 phosphate + 923 ADP + 923 GDP + 32 tRNA(Ala) + 18 tRNA(Arg) + 18 tRNA(Asn) + 28 tRNA(Asp) + 17 tRNA(Gln) + 30 tRNA(Glu) + 32 tRNA(Gly) + 13 tRNA(His) + 21 tRNA(Ile) + 53 tRNA(Leu) + 32 tRNA(Lys) + 9 tRNA(Met) + 16 tRNA(Phe) + 22 tRNA(Pro) + 42 tRNA(Ser) + 18 tRNA(Thr) + 6 tRNA(Trp) + 22 tRNA(Tyr) + 32 tRNA(Val) + YCR005C_peptide  (cytoplasm)

18127. r_YCR010C_peptide_translation
   1138 H2O + 569 ATP + 569 GTP + 30 Ala-tRNA(Ala) + 7 Arg-tRNA(Arg) + 17 Asn-tRNA(Asn) + 10 Asp-tRNA(Asp) + 3 Cys-tRNA(Cys) + 6 Gln-tRNA(Gln) + 11 Glu-tRNA(Glu) + 30 Gly-tRNA(Gly) + 4 His-tRNA(His) + 14 Ile-tRNA(Ile) + 33 Leu-tRNA(Leu) + 7 Lys-tRNA(Lys) + 6 Met-tRNA(Met) + 23 Phe-tRNA(Phe) + 12 Pro-tRNA(Pro) + 16 Ser-tRNA(Ser) + 17 Thr-tRNA(Thr) + 5 Trp-tRNA(Trp) + 14 Tyr-tRNA(Tyr) + 19 Val-tRNA(Val) -> 1138 H+ + 1138 phosphate + 569 ADP + 569 GDP + 30 tRNA(Ala) + 7 tRNA(Arg) + 17 tRNA(Asn) + 10 tRNA(Asp) + 3 tRNA(Cys) + 6 tRNA(Gln) + 11 tRNA(Glu) + 30 tRNA(Gly) + 4 tRNA(His) + 14 tRNA(Ile) + 33 tRNA(Leu) + 7 tRNA(Lys) + 6 tRNA(Met) + 23 tRNA(Phe) + 12 tRNA(Pro) + 16 tRNA(Ser) + 17 tRNA(Thr) + 5 tRNA(Trp) + 14 tRNA(Tyr) + 19 tRNA(Val) + YCR010C_peptide  (cytoplasm)

18128. r_YCR011C_peptide_translation
   4202 H2O + 2101 ATP + 2101 GTP + 42 Ala-tRNA(Ala) + 39 Arg-tRNA(Arg) + 64 Asn-tRNA(Asn) + 65 Asp-tRNA(Asp) + 33 Cys-tRNA(Cys) + 29 Gln-tRNA(Gln) + 61 Glu-tRNA(Glu) + 73 Gly-tRNA(Gly) + 10 His-tRNA(His) + 82 Ile-tRNA(Ile) + 123 Leu-tRNA(Leu) + 59 Lys-tRNA(Lys) + 18 Met-tRNA(Met) + 63 Phe-tRNA(Phe) + 38 Pro-tRNA(Pro) + 88 Ser-tRNA(Ser) + 58 Thr-tRNA(Thr) + 5 Trp-tRNA(Trp) + 39 Tyr-tRNA(Tyr) + 61 Val-tRNA(Val) -> 4202 H+ + 4202 phosphate + 2101 ADP + 2101 GDP + 42 tRNA(Ala) + 39 tRNA(Arg) + 64 tRNA(Asn) + 65 tRNA(Asp) + 33 tRNA(Cys) + 29 tRNA(Gln) + 61 tRNA(Glu) + 73 tRNA(Gly) + 10 tRNA(His) + 82 tRNA(Ile) + 123 tRNA(Leu) + 59 tRNA(Lys) + 18 tRNA(Met) + 63 tRNA(Phe) + 38 tRNA(Pro) + 88 tRNA(Ser) + 58 tRNA(Thr) + 5 tRNA(Trp) + 39 tRNA(Tyr) + 61 tRNA(Val) + YCR011C_peptide  (cytoplasm)

18129. r_YCR012W_peptide_translation
   1670 H2O + 835 ATP + 835 GTP + 43 Ala-tRNA(Ala) + 13 Arg-tRNA(Arg) + 14 Asn-tRNA(Asn) + 26 Asp-tRNA(Asp) + Cys-tRNA(Cys) + 8 Gln-tRNA(Gln) + 29 Glu-tRNA(Glu) + 37 Gly-tRNA(Gly) + 8 His-tRNA(His) + 23 Ile-tRNA(Ile) + 41 Leu-tRNA(Leu) + 42 Lys-tRNA(Lys) + 5 Met-tRNA(Met) + 19 Phe-tRNA(Phe) + 17 Pro-tRNA(Pro) + 26 Ser-tRNA(Ser) + 18 Thr-tRNA(Thr) + 2 Trp-tRNA(Trp) + 7 Tyr-tRNA(Tyr) + 38 Val-tRNA(Val) -> 1670 H+ + 1670 phosphate + 835 ADP + 835 GDP + 43 tRNA(Ala) + 13 tRNA(Arg) + 14 tRNA(Asn) + 26 tRNA(Asp) + tRNA(Cys) + 8 tRNA(Gln) + 29 tRNA(Glu) + 37 tRNA(Gly) + 8 tRNA(His) + 23 tRNA(Ile) + 41 tRNA(Leu) + 42 tRNA(Lys) + 5 tRNA(Met) + 19 tRNA(Phe) + 17 tRNA(Pro) + 26 tRNA(Ser) + 18 tRNA(Thr) + 2 tRNA(Trp) + 7 tRNA(Tyr) + 38 tRNA(Val) + YCR012W_peptide  (cytoplasm)

18130. r_YCR024C_peptide_translation
   1974 H2O + 987 ATP + 987 GTP + 17 Ala-tRNA(Ala) + 23 Arg-tRNA(Arg) + 24 Asn-tRNA(Asn) + 18 Asp-tRNA(Asp) + 8 Cys-tRNA(Cys) + 23 Gln-tRNA(Gln) + 33 Glu-tRNA(Glu) + 24 Gly-tRNA(Gly) + 14 His-tRNA(His) + 31 Ile-tRNA(Ile) + 51 Leu-tRNA(Leu) + 34 Lys-tRNA(Lys) + 9 Met-tRNA(Met) + 30 Phe-tRNA(Phe) + 25 Pro-tRNA(Pro) + 44 Ser-tRNA(Ser) + 35 Thr-tRNA(Thr) + 8 Trp-tRNA(Trp) + 20 Tyr-tRNA(Tyr) + 22 Val-tRNA(Val) -> 1974 H+ + 1974 phosphate + 987 ADP + 987 GDP + 17 tRNA(Ala) + 23 tRNA(Arg) + 24 tRNA(Asn) + 18 tRNA(Asp) + 8 tRNA(Cys) + 23 tRNA(Gln) + 33 tRNA(Glu) + 24 tRNA(Gly) + 14 tRNA(His) + 31 tRNA(Ile) + 51 tRNA(Leu) + 34 tRNA(Lys) + 9 tRNA(Met) + 30 tRNA(Phe) + 25 tRNA(Pro) + 44 tRNA(Ser) + 35 tRNA(Thr) + 8 tRNA(Trp) + 20 tRNA(Tyr) + 22 tRNA(Val) + YCR024C_peptide  (cytoplasm)

18131. r_YCR024C_A_peptide_translation
   166 H2O + 83 ATP + 83 GTP + 4 Ala-tRNA(Ala) + 4 Arg-tRNA(Arg) + Cys-tRNA(Cys) + 3 Gln-tRNA(Gln) + 4 Gly-tRNA(Gly) + 7 Ile-tRNA(Ile) + 5 Leu-tRNA(Leu) + Lys-tRNA(Lys) + 2 Met-tRNA(Met) + 2 Phe-tRNA(Phe) + Pro-tRNA(Pro) + 2 Thr-tRNA(Thr) + Trp-tRNA(Trp) + Tyr-tRNA(Tyr) + 3 Val-tRNA(Val) -> 166 H+ + 166 phosphate + 83 ADP + 83 GDP + 4 tRNA(Ala) + 4 tRNA(Arg) + tRNA(Cys) + 3 tRNA(Gln) + 4 tRNA(Gly) + 7 tRNA(Ile) + 5 tRNA(Leu) + tRNA(Lys) + 2 tRNA(Met) + 2 tRNA(Phe) + tRNA(Pro) + 2 tRNA(Thr) + tRNA(Trp) + tRNA(Tyr) + 3 tRNA(Val) + YCR024C_A_peptide  (cytoplasm)

18132. r_YCR028C_peptide_translation
   2054 H2O + 1027 ATP + 1027 GTP + 35 Ala-tRNA(Ala) + 25 Arg-tRNA(Arg) + 25 Asn-tRNA(Asn) + 23 Asp-tRNA(Asp) + 9 Cys-tRNA(Cys) + 15 Gln-tRNA(Gln) + 23 Glu-tRNA(Glu) + 31 Gly-tRNA(Gly) + 10 His-tRNA(His) + 37 Ile-tRNA(Ile) + 47 Leu-tRNA(Leu) + 20 Lys-tRNA(Lys) + 21 Met-tRNA(Met) + 37 Phe-tRNA(Phe) + 17 Pro-tRNA(Pro) + 45 Ser-tRNA(Ser) + 21 Thr-tRNA(Thr) + 16 Trp-tRNA(Trp) + 16 Tyr-tRNA(Tyr) + 40 Val-tRNA(Val) -> 2054 H+ + 2054 phosphate + 1027 ADP + 1027 GDP + 35 tRNA(Ala) + 25 tRNA(Arg) + 25 tRNA(Asn) + 23 tRNA(Asp) + 9 tRNA(Cys) + 15 tRNA(Gln) + 23 tRNA(Glu) + 31 tRNA(Gly) + 10 tRNA(His) + 37 tRNA(Ile) + 47 tRNA(Leu) + 20 tRNA(Lys) + 21 tRNA(Met) + 37 tRNA(Phe) + 17 tRNA(Pro) + 45 tRNA(Ser) + 21 tRNA(Thr) + 16 tRNA(Trp) + 16 tRNA(Tyr) + 40 tRNA(Val) + YCR028C_peptide  (cytoplasm)

18133. r_YCR034W_peptide_translation
   1394 H2O + 697 ATP + 697 GTP + 19 Ala-tRNA(Ala) + 14 Arg-tRNA(Arg) + 12 Asn-tRNA(Asn) + 7 Asp-tRNA(Asp) + 5 Cys-tRNA(Cys) + 12 Gln-tRNA(Gln) + 9 Glu-tRNA(Glu) + 18 Gly-tRNA(Gly) + 13 His-tRNA(His) + 24 Ile-tRNA(Ile) + 43 Leu-tRNA(Leu) + 17 Lys-tRNA(Lys) + 6 Met-tRNA(Met) + 26 Phe-tRNA(Phe) + 19 Pro-tRNA(Pro) + 18 Ser-tRNA(Ser) + 24 Thr-tRNA(Thr) + 7 Trp-tRNA(Trp) + 22 Tyr-tRNA(Tyr) + 33 Val-tRNA(Val) -> 1394 H+ + 1394 phosphate + 697 ADP + 697 GDP + 19 tRNA(Ala) + 14 tRNA(Arg) + 12 tRNA(Asn) + 7 tRNA(Asp) + 5 tRNA(Cys) + 12 tRNA(Gln) + 9 tRNA(Glu) + 18 tRNA(Gly) + 13 tRNA(His) + 24 tRNA(Ile) + 43 tRNA(Leu) + 17 tRNA(Lys) + 6 tRNA(Met) + 26 tRNA(Phe) + 19 tRNA(Pro) + 18 tRNA(Ser) + 24 tRNA(Thr) + 7 tRNA(Trp) + 22 tRNA(Tyr) + 33 tRNA(Val) + YCR034W_peptide  (cytoplasm)

18134. r_YCR036W_peptide_translation
   1338 H2O + 669 ATP + 669 GTP + 18 Ala-tRNA(Ala) + 12 Arg-tRNA(Arg) + 17 Asn-tRNA(Asn) + 18 Asp-tRNA(Asp) + 4 Cys-tRNA(Cys) + 13 Gln-tRNA(Gln) + 28 Glu-tRNA(Glu) + 29 Gly-tRNA(Gly) + 6 His-tRNA(His) + 26 Ile-tRNA(Ile) + 30 Leu-tRNA(Leu) + 23 Lys-tRNA(Lys) + 7 Met-tRNA(Met) + 14 Phe-tRNA(Phe) + 13 Pro-tRNA(Pro) + 18 Ser-tRNA(Ser) + 22 Thr-tRNA(Thr) + 2 Trp-tRNA(Trp) + 10 Tyr-tRNA(Tyr) + 24 Val-tRNA(Val) -> 1338 H+ + 1338 phosphate + 669 ADP + 669 GDP + 18 tRNA(Ala) + 12 tRNA(Arg) + 17 tRNA(Asn) + 18 tRNA(Asp) + 4 tRNA(Cys) + 13 tRNA(Gln) + 28 tRNA(Glu) + 29 tRNA(Gly) + 6 tRNA(His) + 26 tRNA(Ile) + 30 tRNA(Leu) + 23 tRNA(Lys) + 7 tRNA(Met) + 14 tRNA(Phe) + 13 tRNA(Pro) + 18 tRNA(Ser) + 22 tRNA(Thr) + 2 tRNA(Trp) + 10 tRNA(Tyr) + 24 tRNA(Val) + YCR036W_peptide  (cytoplasm)

18135. r_YCR037C_peptide_translation
   3698 H2O + 1849 ATP + 1849 GTP + 58 Ala-tRNA(Ala) + 25 Arg-tRNA(Arg) + 41 Asn-tRNA(Asn) + 46 Asp-tRNA(Asp) + 11 Cys-tRNA(Cys) + 27 Gln-tRNA(Gln) + 53 Glu-tRNA(Glu) + 56 Gly-tRNA(Gly) + 13 His-tRNA(His) + 77 Ile-tRNA(Ile) + 106 Leu-tRNA(Leu) + 65 Lys-tRNA(Lys) + 26 Met-tRNA(Met) + 54 Phe-tRNA(Phe) + 36 Pro-tRNA(Pro) + 85 Ser-tRNA(Ser) + 58 Thr-tRNA(Thr) + 12 Trp-tRNA(Trp) + 22 Tyr-tRNA(Tyr) + 53 Val-tRNA(Val) -> 3698 H+ + 3698 phosphate + 1849 ADP + 1849 GDP + 58 tRNA(Ala) + 25 tRNA(Arg) + 41 tRNA(Asn) + 46 tRNA(Asp) + 11 tRNA(Cys) + 27 tRNA(Gln) + 53 tRNA(Glu) + 56 tRNA(Gly) + 13 tRNA(His) + 77 tRNA(Ile) + 106 tRNA(Leu) + 65 tRNA(Lys) + 26 tRNA(Met) + 54 tRNA(Phe) + 36 tRNA(Pro) + 85 tRNA(Ser) + 58 tRNA(Thr) + 12 tRNA(Trp) + 22 tRNA(Tyr) + 53 tRNA(Val) + YCR037C_peptide  (cytoplasm)

18136. r_YCR048W_peptide_translation
   2446 H2O + 1223 ATP + 1223 GTP + 33 Ala-tRNA(Ala) + 27 Arg-tRNA(Arg) + 22 Asn-tRNA(Asn) + 22 Asp-tRNA(Asp) + 12 Cys-tRNA(Cys) + 22 Gln-tRNA(Gln) + 34 Glu-tRNA(Glu) + 19 Gly-tRNA(Gly) + 15 His-tRNA(His) + 30 Ile-tRNA(Ile) + 57 Leu-tRNA(Leu) + 35 Lys-tRNA(Lys) + 22 Met-tRNA(Met) + 59 Phe-tRNA(Phe) + 23 Pro-tRNA(Pro) + 46 Ser-tRNA(Ser) + 44 Thr-tRNA(Thr) + 16 Trp-tRNA(Trp) + 27 Tyr-tRNA(Tyr) + 46 Val-tRNA(Val) -> 2446 H+ + 2446 phosphate + 1223 ADP + 1223 GDP + 33 tRNA(Ala) + 27 tRNA(Arg) + 22 tRNA(Asn) + 22 tRNA(Asp) + 12 tRNA(Cys) + 22 tRNA(Gln) + 34 tRNA(Glu) + 19 tRNA(Gly) + 15 tRNA(His) + 30 tRNA(Ile) + 57 tRNA(Leu) + 35 tRNA(Lys) + 22 tRNA(Met) + 59 tRNA(Phe) + 23 tRNA(Pro) + 46 tRNA(Ser) + 44 tRNA(Thr) + 16 tRNA(Trp) + 27 tRNA(Tyr) + 46 tRNA(Val) + YCR048W_peptide  (cytoplasm)

18137. r_YCR053W_peptide_translation
   2062 H2O + 1031 ATP + 1031 GTP + 41 Ala-tRNA(Ala) + 16 Arg-tRNA(Arg) + 29 Asn-tRNA(Asn) + 32 Asp-tRNA(Asp) + 2 Cys-tRNA(Cys) + 19 Gln-tRNA(Gln) + 36 Glu-tRNA(Glu) + 28 Gly-tRNA(Gly) + 6 His-tRNA(His) + 36 Ile-tRNA(Ile) + 46 Leu-tRNA(Leu) + 43 Lys-tRNA(Lys) + 8 Met-tRNA(Met) + 30 Phe-tRNA(Phe) + 19 Pro-tRNA(Pro) + 40 Ser-tRNA(Ser) + 31 Thr-tRNA(Thr) + 4 Trp-tRNA(Trp) + 18 Tyr-tRNA(Tyr) + 31 Val-tRNA(Val) -> 2062 H+ + 2062 phosphate + 1031 ADP + 1031 GDP + 41 tRNA(Ala) + 16 tRNA(Arg) + 29 tRNA(Asn) + 32 tRNA(Asp) + 2 tRNA(Cys) + 19 tRNA(Gln) + 36 tRNA(Glu) + 28 tRNA(Gly) + 6 tRNA(His) + 36 tRNA(Ile) + 46 tRNA(Leu) + 43 tRNA(Lys) + 8 tRNA(Met) + 30 tRNA(Phe) + 19 tRNA(Pro) + 40 tRNA(Ser) + 31 tRNA(Thr) + 4 tRNA(Trp) + 18 tRNA(Tyr) + 31 tRNA(Val) + YCR053W_peptide  (cytoplasm)

18138. r_YCR068W_peptide_translation
   2086 H2O + 1043 ATP + 1043 GTP + 31 Ala-tRNA(Ala) + 27 Arg-tRNA(Arg) + 19 Asn-tRNA(Asn) + 29 Asp-tRNA(Asp) + 18 Cys-tRNA(Cys) + 9 Gln-tRNA(Gln) + 38 Glu-tRNA(Glu) + 38 Gly-tRNA(Gly) + 15 His-tRNA(His) + 23 Ile-tRNA(Ile) + 43 Leu-tRNA(Leu) + 22 Lys-tRNA(Lys) + 14 Met-tRNA(Met) + 20 Phe-tRNA(Phe) + 26 Pro-tRNA(Pro) + 40 Ser-tRNA(Ser) + 41 Thr-tRNA(Thr) + 12 Trp-tRNA(Trp) + 23 Tyr-tRNA(Tyr) + 33 Val-tRNA(Val) -> 2086 H+ + 2086 phosphate + 1043 ADP + 1043 GDP + 31 tRNA(Ala) + 27 tRNA(Arg) + 19 tRNA(Asn) + 29 tRNA(Asp) + 18 tRNA(Cys) + 9 tRNA(Gln) + 38 tRNA(Glu) + 38 tRNA(Gly) + 15 tRNA(His) + 23 tRNA(Ile) + 43 tRNA(Leu) + 22 tRNA(Lys) + 14 tRNA(Met) + 20 tRNA(Phe) + 26 tRNA(Pro) + 40 tRNA(Ser) + 41 tRNA(Thr) + 12 tRNA(Trp) + 23 tRNA(Tyr) + 33 tRNA(Val) + YCR068W_peptide  (cytoplasm)

18139. r_YCR075C_peptide_translation
   1046 H2O + 523 ATP + 523 GTP + 10 Ala-tRNA(Ala) + 10 Arg-tRNA(Arg) + 12 Asn-tRNA(Asn) + 12 Asp-tRNA(Asp) + 5 Cys-tRNA(Cys) + 10 Gln-tRNA(Gln) + 2 Glu-tRNA(Glu) + 15 Gly-tRNA(Gly) + 6 His-tRNA(His) + 20 Ile-tRNA(Ile) + 33 Leu-tRNA(Leu) + 9 Lys-tRNA(Lys) + 13 Met-tRNA(Met) + 17 Phe-tRNA(Phe) + 8 Pro-tRNA(Pro) + 24 Ser-tRNA(Ser) + 14 Thr-tRNA(Thr) + 10 Trp-tRNA(Trp) + 14 Tyr-tRNA(Tyr) + 17 Val-tRNA(Val) -> 1046 H+ + 1046 phosphate + 523 ADP + 523 GDP + 10 tRNA(Ala) + 10 tRNA(Arg) + 12 tRNA(Asn) + 12 tRNA(Asp) + 5 tRNA(Cys) + 10 tRNA(Gln) + 2 tRNA(Glu) + 15 tRNA(Gly) + 6 tRNA(His) + 20 tRNA(Ile) + 33 tRNA(Leu) + 9 tRNA(Lys) + 13 tRNA(Met) + 17 tRNA(Phe) + 8 tRNA(Pro) + 24 tRNA(Ser) + 14 tRNA(Thr) + 10 tRNA(Trp) + 14 tRNA(Tyr) + 17 tRNA(Val) + YCR075C_peptide  (cytoplasm)

18140. r_YCR083W_peptide_translation
   514 H2O + 257 ATP + 257 GTP + 7 Ala-tRNA(Ala) + 5 Arg-tRNA(Arg) + 4 Asn-tRNA(Asn) + 8 Asp-tRNA(Asp) + 4 Cys-tRNA(Cys) + 5 Gln-tRNA(Gln) + 5 Glu-tRNA(Glu) + 6 Gly-tRNA(Gly) + His-tRNA(His) + 10 Ile-tRNA(Ile) + 12 Leu-tRNA(Leu) + 13 Lys-tRNA(Lys) + 7 Met-tRNA(Met) + 6 Phe-tRNA(Phe) + 8 Pro-tRNA(Pro) + 5 Ser-tRNA(Ser) + 9 Thr-tRNA(Thr) + Trp-tRNA(Trp) + 4 Tyr-tRNA(Tyr) + 8 Val-tRNA(Val) -> 514 H+ + 514 phosphate + 257 ADP + 257 GDP + 7 tRNA(Ala) + 5 tRNA(Arg) + 4 tRNA(Asn) + 8 tRNA(Asp) + 4 tRNA(Cys) + 5 tRNA(Gln) + 5 tRNA(Glu) + 6 tRNA(Gly) + tRNA(His) + 10 tRNA(Ile) + 12 tRNA(Leu) + 13 tRNA(Lys) + 7 tRNA(Met) + 6 tRNA(Phe) + 8 tRNA(Pro) + 5 tRNA(Ser) + 9 tRNA(Thr) + tRNA(Trp) + 4 tRNA(Tyr) + 8 tRNA(Val) + YCR083W_peptide  (cytoplasm)

18141. r_YCR098C_peptide_translation
   2078 H2O + 1039 ATP + 1039 GTP + 36 Ala-tRNA(Ala) + 20 Arg-tRNA(Arg) + 24 Asn-tRNA(Asn) + 18 Asp-tRNA(Asp) + 9 Cys-tRNA(Cys) + 7 Gln-tRNA(Gln) + 25 Glu-tRNA(Glu) + 48 Gly-tRNA(Gly) + 4 His-tRNA(His) + 49 Ile-tRNA(Ile) + 38 Leu-tRNA(Leu) + 30 Lys-tRNA(Lys) + 18 Met-tRNA(Met) + 32 Phe-tRNA(Phe) + 13 Pro-tRNA(Pro) + 37 Ser-tRNA(Ser) + 37 Thr-tRNA(Thr) + 10 Trp-tRNA(Trp) + 22 Tyr-tRNA(Tyr) + 42 Val-tRNA(Val) -> 2078 H+ + 2078 phosphate + 1039 ADP + 1039 GDP + 36 tRNA(Ala) + 20 tRNA(Arg) + 24 tRNA(Asn) + 18 tRNA(Asp) + 9 tRNA(Cys) + 7 tRNA(Gln) + 25 tRNA(Glu) + 48 tRNA(Gly) + 4 tRNA(His) + 49 tRNA(Ile) + 38 tRNA(Leu) + 30 tRNA(Lys) + 18 tRNA(Met) + 32 tRNA(Phe) + 13 tRNA(Pro) + 37 tRNA(Ser) + 37 tRNA(Thr) + 10 tRNA(Trp) + 22 tRNA(Tyr) + 42 tRNA(Val) + YCR098C_peptide  (cytoplasm)

18142. r_YCR105W_peptide_translation
   1450 H2O + 725 ATP + 725 GTP + 21 Ala-tRNA(Ala) + 11 Arg-tRNA(Arg) + 11 Asn-tRNA(Asn) + 18 Asp-tRNA(Asp) + 10 Cys-tRNA(Cys) + 8 Gln-tRNA(Gln) + 23 Glu-tRNA(Glu) + 39 Gly-tRNA(Gly) + 14 His-tRNA(His) + 29 Ile-tRNA(Ile) + 28 Leu-tRNA(Leu) + 29 Lys-tRNA(Lys) + 10 Met-tRNA(Met) + 13 Phe-tRNA(Phe) + 16 Pro-tRNA(Pro) + 29 Ser-tRNA(Ser) + 8 Thr-tRNA(Thr) + 5 Trp-tRNA(Trp) + 9 Tyr-tRNA(Tyr) + 31 Val-tRNA(Val) -> 1450 H+ + 1450 phosphate + 725 ADP + 725 GDP + 21 tRNA(Ala) + 11 tRNA(Arg) + 11 tRNA(Asn) + 18 tRNA(Asp) + 10 tRNA(Cys) + 8 tRNA(Gln) + 23 tRNA(Glu) + 39 tRNA(Gly) + 14 tRNA(His) + 29 tRNA(Ile) + 28 tRNA(Leu) + 29 tRNA(Lys) + 10 tRNA(Met) + 13 tRNA(Phe) + 16 tRNA(Pro) + 29 tRNA(Ser) + 8 tRNA(Thr) + 5 tRNA(Trp) + 9 tRNA(Tyr) + 31 tRNA(Val) + YCR105W_peptide  (cytoplasm)

18143. r_YCR107W_peptide_translation
   1458 H2O + 729 ATP + 729 GTP + 29 Ala-tRNA(Ala) + 18 Arg-tRNA(Arg) + 21 Asn-tRNA(Asn) + 21 Asp-tRNA(Asp) + 2 Cys-tRNA(Cys) + 11 Gln-tRNA(Gln) + 25 Glu-tRNA(Glu) + 25 Gly-tRNA(Gly) + 6 His-tRNA(His) + 29 Ile-tRNA(Ile) + 26 Leu-tRNA(Leu) + 26 Lys-tRNA(Lys) + 9 Met-tRNA(Met) + 17 Phe-tRNA(Phe) + 9 Pro-tRNA(Pro) + 34 Ser-tRNA(Ser) + 14 Thr-tRNA(Thr) + 8 Trp-tRNA(Trp) + 14 Tyr-tRNA(Tyr) + 20 Val-tRNA(Val) -> 1458 H+ + 1458 phosphate + 729 ADP + 729 GDP + 29 tRNA(Ala) + 18 tRNA(Arg) + 21 tRNA(Asn) + 21 tRNA(Asp) + 2 tRNA(Cys) + 11 tRNA(Gln) + 25 tRNA(Glu) + 25 tRNA(Gly) + 6 tRNA(His) + 29 tRNA(Ile) + 26 tRNA(Leu) + 26 tRNA(Lys) + 9 tRNA(Met) + 17 tRNA(Phe) + 9 tRNA(Pro) + 34 tRNA(Ser) + 14 tRNA(Thr) + 8 tRNA(Trp) + 14 tRNA(Tyr) + 20 tRNA(Val) + YCR107W_peptide  (cytoplasm)

18144. r_YDL004W_peptide_translation
   646 H2O + 323 ATP + 323 GTP + 20 Ala-tRNA(Ala) + 5 Arg-tRNA(Arg) + 8 Asn-tRNA(Asn) + 2 Asp-tRNA(Asp) + Cys-tRNA(Cys) + 8 Gln-tRNA(Gln) + 14 Glu-tRNA(Glu) + 9 Gly-tRNA(Gly) + 2 His-tRNA(His) + 7 Ile-tRNA(Ile) + 17 Leu-tRNA(Leu) + 10 Lys-tRNA(Lys) + 3 Met-tRNA(Met) + 7 Phe-tRNA(Phe) + 6 Pro-tRNA(Pro) + 20 Ser-tRNA(Ser) + 5 Thr-tRNA(Thr) + 2 Tyr-tRNA(Tyr) + 15 Val-tRNA(Val) -> 646 H+ + 646 phosphate + 323 ADP + 323 GDP + 20 tRNA(Ala) + 5 tRNA(Arg) + 8 tRNA(Asn) + 2 tRNA(Asp) + tRNA(Cys) + 8 tRNA(Gln) + 14 tRNA(Glu) + 9 tRNA(Gly) + 2 tRNA(His) + 7 tRNA(Ile) + 17 tRNA(Leu) + 10 tRNA(Lys) + 3 tRNA(Met) + 7 tRNA(Phe) + 6 tRNA(Pro) + 20 tRNA(Ser) + 5 tRNA(Thr) + 2 tRNA(Tyr) + 15 tRNA(Val) + YDL004W_peptide  (cytoplasm)

18145. r_YDL015C_peptide_translation
   1246 H2O + 623 ATP + 623 GTP + 13 Ala-tRNA(Ala) + 12 Arg-tRNA(Arg) + 15 Asn-tRNA(Asn) + 12 Asp-tRNA(Asp) + 3 Cys-tRNA(Cys) + 8 Gln-tRNA(Gln) + 10 Glu-tRNA(Glu) + 14 Gly-tRNA(Gly) + 9 His-tRNA(His) + 19 Ile-tRNA(Ile) + 36 Leu-tRNA(Leu) + 25 Lys-tRNA(Lys) + 5 Met-tRNA(Met) + 34 Phe-tRNA(Phe) + 12 Pro-tRNA(Pro) + 23 Ser-tRNA(Ser) + 14 Thr-tRNA(Thr) + 9 Trp-tRNA(Trp) + 19 Tyr-tRNA(Tyr) + 19 Val-tRNA(Val) -> 1246 H+ + 1246 phosphate + 623 ADP + 623 GDP + 13 tRNA(Ala) + 12 tRNA(Arg) + 15 tRNA(Asn) + 12 tRNA(Asp) + 3 tRNA(Cys) + 8 tRNA(Gln) + 10 tRNA(Glu) + 14 tRNA(Gly) + 9 tRNA(His) + 19 tRNA(Ile) + 36 tRNA(Leu) + 25 tRNA(Lys) + 5 tRNA(Met) + 34 tRNA(Phe) + 12 tRNA(Pro) + 23 tRNA(Ser) + 14 tRNA(Thr) + 9 tRNA(Trp) + 19 tRNA(Tyr) + 19 tRNA(Val) + YDL015C_peptide  (cytoplasm)

18146. r_YDL022W_peptide_translation
   1570 H2O + 785 ATP + 785 GTP + 32 Ala-tRNA(Ala) + 13 Arg-tRNA(Arg) + 19 Asn-tRNA(Asn) + 17 Asp-tRNA(Asp) + 10 Cys-tRNA(Cys) + 13 Gln-tRNA(Gln) + 33 Glu-tRNA(Glu) + 34 Gly-tRNA(Gly) + 12 His-tRNA(His) + 27 Ile-tRNA(Ile) + 32 Leu-tRNA(Leu) + 22 Lys-tRNA(Lys) + 7 Met-tRNA(Met) + 15 Phe-tRNA(Phe) + 14 Pro-tRNA(Pro) + 24 Ser-tRNA(Ser) + 17 Thr-tRNA(Thr) + 6 Trp-tRNA(Trp) + 10 Tyr-tRNA(Tyr) + 35 Val-tRNA(Val) -> 1570 H+ + 1570 phosphate + 785 ADP + 785 GDP + 32 tRNA(Ala) + 13 tRNA(Arg) + 19 tRNA(Asn) + 17 tRNA(Asp) + 10 tRNA(Cys) + 13 tRNA(Gln) + 33 tRNA(Glu) + 34 tRNA(Gly) + 12 tRNA(His) + 27 tRNA(Ile) + 32 tRNA(Leu) + 22 tRNA(Lys) + 7 tRNA(Met) + 15 tRNA(Phe) + 14 tRNA(Pro) + 24 tRNA(Ser) + 17 tRNA(Thr) + 6 tRNA(Trp) + 10 tRNA(Tyr) + 35 tRNA(Val) + YDL022W_peptide  (cytoplasm)

18147. r_YDL024C_peptide_translation
   1878 H2O + 939 ATP + 939 GTP + 31 Ala-tRNA(Ala) + 20 Arg-tRNA(Arg) + 35 Asn-tRNA(Asn) + 26 Asp-tRNA(Asp) + 10 Cys-tRNA(Cys) + 12 Gln-tRNA(Gln) + 28 Glu-tRNA(Glu) + 27 Gly-tRNA(Gly) + 8 His-tRNA(His) + 27 Ile-tRNA(Ile) + 42 Leu-tRNA(Leu) + 23 Lys-tRNA(Lys) + 7 Met-tRNA(Met) + 27 Phe-tRNA(Phe) + 17 Pro-tRNA(Pro) + 46 Ser-tRNA(Ser) + 28 Thr-tRNA(Thr) + 7 Trp-tRNA(Trp) + 29 Tyr-tRNA(Tyr) + 19 Val-tRNA(Val) -> 1878 H+ + 1878 phosphate + 939 ADP + 939 GDP + 31 tRNA(Ala) + 20 tRNA(Arg) + 35 tRNA(Asn) + 26 tRNA(Asp) + 10 tRNA(Cys) + 12 tRNA(Gln) + 28 tRNA(Glu) + 27 tRNA(Gly) + 8 tRNA(His) + 27 tRNA(Ile) + 42 tRNA(Leu) + 23 tRNA(Lys) + 7 tRNA(Met) + 27 tRNA(Phe) + 17 tRNA(Pro) + 46 tRNA(Ser) + 28 tRNA(Thr) + 7 tRNA(Trp) + 29 tRNA(Tyr) + 19 tRNA(Val) + YDL024C_peptide  (cytoplasm)

18148. r_YDL040C_peptide_translation
   3422 H2O + 1711 ATP + 1711 GTP + 61 Ala-tRNA(Ala) + 37 Arg-tRNA(Arg) + 47 Asn-tRNA(Asn) + 59 Asp-tRNA(Asp) + 8 Cys-tRNA(Cys) + 36 Gln-tRNA(Gln) + 60 Glu-tRNA(Glu) + 34 Gly-tRNA(Gly) + 12 His-tRNA(His) + 44 Ile-tRNA(Ile) + 99 Leu-tRNA(Leu) + 96 Lys-tRNA(Lys) + 17 Met-tRNA(Met) + 41 Phe-tRNA(Phe) + 29 Pro-tRNA(Pro) + 58 Ser-tRNA(Ser) + 29 Thr-tRNA(Thr) + 8 Trp-tRNA(Trp) + 47 Tyr-tRNA(Tyr) + 33 Val-tRNA(Val) -> 3422 H+ + 3422 phosphate + 1711 ADP + 1711 GDP + 61 tRNA(Ala) + 37 tRNA(Arg) + 47 tRNA(Asn) + 59 tRNA(Asp) + 8 tRNA(Cys) + 36 tRNA(Gln) + 60 tRNA(Glu) + 34 tRNA(Gly) + 12 tRNA(His) + 44 tRNA(Ile) + 99 tRNA(Leu) + 96 tRNA(Lys) + 17 tRNA(Met) + 41 tRNA(Phe) + 29 tRNA(Pro) + 58 tRNA(Ser) + 29 tRNA(Thr) + 8 tRNA(Trp) + 47 tRNA(Tyr) + 33 tRNA(Val) + YDL040C_peptide  (cytoplasm)

18149. r_YDL042C_peptide_translation
   2254 H2O + 1127 ATP + 1127 GTP + 29 Ala-tRNA(Ala) + 19 Arg-tRNA(Arg) + 35 Asn-tRNA(Asn) + 34 Asp-tRNA(Asp) + 11 Cys-tRNA(Cys) + 17 Gln-tRNA(Gln) + 26 Glu-tRNA(Glu) + 27 Gly-tRNA(Gly) + 17 His-tRNA(His) + 41 Ile-tRNA(Ile) + 53 Leu-tRNA(Leu) + 49 Lys-tRNA(Lys) + 14 Met-tRNA(Met) + 22 Phe-tRNA(Phe) + 35 Pro-tRNA(Pro) + 42 Ser-tRNA(Ser) + 30 Thr-tRNA(Thr) + 3 Trp-tRNA(Trp) + 22 Tyr-tRNA(Tyr) + 37 Val-tRNA(Val) -> 2254 H+ + 2254 phosphate + 1127 ADP + 1127 GDP + 29 tRNA(Ala) + 19 tRNA(Arg) + 35 tRNA(Asn) + 34 tRNA(Asp) + 11 tRNA(Cys) + 17 tRNA(Gln) + 26 tRNA(Glu) + 27 tRNA(Gly) + 17 tRNA(His) + 41 tRNA(Ile) + 53 tRNA(Leu) + 49 tRNA(Lys) + 14 tRNA(Met) + 22 tRNA(Phe) + 35 tRNA(Pro) + 42 tRNA(Ser) + 30 tRNA(Thr) + 3 tRNA(Trp) + 22 tRNA(Tyr) + 37 tRNA(Val) + YDL042C_peptide  (cytoplasm)

18150. r_YDL045C_peptide_translation
   1230 H2O + 615 ATP + 615 GTP + 15 Ala-tRNA(Ala) + 15 Arg-tRNA(Arg) + 17 Asn-tRNA(Asn) + 16 Asp-tRNA(Asp) + 5 Cys-tRNA(Cys) + 14 Gln-tRNA(Gln) + 23 Glu-tRNA(Glu) + 15 Gly-tRNA(Gly) + 7 His-tRNA(His) + 24 Ile-tRNA(Ile) + 30 Leu-tRNA(Leu) + 13 Lys-tRNA(Lys) + 6 Met-tRNA(Met) + 20 Phe-tRNA(Phe) + 15 Pro-tRNA(Pro) + 27 Ser-tRNA(Ser) + 14 Thr-tRNA(Thr) + 7 Trp-tRNA(Trp) + 15 Tyr-tRNA(Tyr) + 9 Val-tRNA(Val) -> 1230 H+ + 1230 phosphate + 615 ADP + 615 GDP + 15 tRNA(Ala) + 15 tRNA(Arg) + 17 tRNA(Asn) + 16 tRNA(Asp) + 5 tRNA(Cys) + 14 tRNA(Gln) + 23 tRNA(Glu) + 15 tRNA(Gly) + 7 tRNA(His) + 24 tRNA(Ile) + 30 tRNA(Leu) + 13 tRNA(Lys) + 6 tRNA(Met) + 20 tRNA(Phe) + 15 tRNA(Pro) + 27 tRNA(Ser) + 14 tRNA(Thr) + 7 tRNA(Trp) + 15 tRNA(Tyr) + 9 tRNA(Val) + YDL045C_peptide  (cytoplasm)

18151. r_YDL052C_peptide_translation
   1218 H2O + 609 ATP + 609 GTP + 18 Ala-tRNA(Ala) + 11 Arg-tRNA(Arg) + 14 Asn-tRNA(Asn) + 10 Asp-tRNA(Asp) + 5 Cys-tRNA(Cys) + 9 Gln-tRNA(Gln) + 13 Glu-tRNA(Glu) + 20 Gly-tRNA(Gly) + 7 His-tRNA(His) + 21 Ile-tRNA(Ile) + 30 Leu-tRNA(Leu) + 29 Lys-tRNA(Lys) + 11 Met-tRNA(Met) + 13 Phe-tRNA(Phe) + 15 Pro-tRNA(Pro) + 19 Ser-tRNA(Ser) + 18 Thr-tRNA(Thr) + 3 Trp-tRNA(Trp) + 11 Tyr-tRNA(Tyr) + 27 Val-tRNA(Val) -> 1218 H+ + 1218 phosphate + 609 ADP + 609 GDP + 18 tRNA(Ala) + 11 tRNA(Arg) + 14 tRNA(Asn) + 10 tRNA(Asp) + 5 tRNA(Cys) + 9 tRNA(Gln) + 13 tRNA(Glu) + 20 tRNA(Gly) + 7 tRNA(His) + 21 tRNA(Ile) + 30 tRNA(Leu) + 29 tRNA(Lys) + 11 tRNA(Met) + 13 tRNA(Phe) + 15 tRNA(Pro) + 19 tRNA(Ser) + 18 tRNA(Thr) + 3 tRNA(Trp) + 11 tRNA(Tyr) + 27 tRNA(Val) + YDL052C_peptide  (cytoplasm)

18152. r_YDL055C_peptide_translation
   1450 H2O + 725 ATP + 725 GTP + 18 Ala-tRNA(Ala) + 10 Arg-tRNA(Arg) + 19 Asn-tRNA(Asn) + 19 Asp-tRNA(Asp) + 3 Cys-tRNA(Cys) + 5 Gln-tRNA(Gln) + 25 Glu-tRNA(Glu) + 30 Gly-tRNA(Gly) + 6 His-tRNA(His) + 30 Ile-tRNA(Ile) + 34 Leu-tRNA(Leu) + 30 Lys-tRNA(Lys) + 7 Met-tRNA(Met) + 12 Phe-tRNA(Phe) + 22 Pro-tRNA(Pro) + 17 Ser-tRNA(Ser) + 23 Thr-tRNA(Thr) + 3 Trp-tRNA(Trp) + 10 Tyr-tRNA(Tyr) + 39 Val-tRNA(Val) -> 1450 H+ + 1450 phosphate + 725 ADP + 725 GDP + 18 tRNA(Ala) + 10 tRNA(Arg) + 19 tRNA(Asn) + 19 tRNA(Asp) + 3 tRNA(Cys) + 5 tRNA(Gln) + 25 tRNA(Glu) + 30 tRNA(Gly) + 6 tRNA(His) + 30 tRNA(Ile) + 34 tRNA(Leu) + 30 tRNA(Lys) + 7 tRNA(Met) + 12 tRNA(Phe) + 22 tRNA(Pro) + 17 tRNA(Ser) + 23 tRNA(Thr) + 3 tRNA(Trp) + 10 tRNA(Tyr) + 39 tRNA(Val) + YDL055C_peptide  (cytoplasm)